Phenylalanine, tyrosine and tryptophan biosynthesis in Bacillus amyloliquefaciens LL3
Subsystem of Path2Models BMID000000140259, a genome-scale metabolic model of Bacillus amyloliquefaciens LL3. It holds 30 reactions and 22 genes.
The model assigns no subsystems; reactions are grouped by the KEGG pathway of their KEGG reaction, so a group may be only a fragment of its pathway. Arrows are two-way because the pipeline did not curate directions.

- H2O + D-glyceraldehyde 3-phosphate + L-tryptophan zwitterion ⇌ L-serine + (1S,2R)-1-C-(indol-3-yl)glycerol 3-phosphate(2-) in the intracellular. L-serine hydro-lyase [adding 1-C-(indol-3-yl)glycerol 3-phosphate; L-tryptophan and glyceraldehyde-3-phosphate-forming] (EC 4.2.1.20), encoded by LL3_02448 or LL3_02449.
- indole + D-glyceraldehyde 3-phosphate ⇌ (1S,2R)-1-C-(indol-3-yl)glycerol 3-phosphate(2-) in the intracellular. (1S,2R)-1-C-(indol-3-yl)glycerol 3-phosphate D-glyceraldehyde-3-phosphate-lyase (EC 4.1.2.8, 4.2.1.20), encoded by LL3_02448.
- H(+) + 1-(2-carboxylatophenylamino)-1-deoxy-D-ribulose 5-phosphate(3-) ⇌ CO(2) + H2O + (1S,2R)-1-C-(indol-3-yl)glycerol 3-phosphate(2-) in the intracellular. 1-(2-Carboxyphenylamino)-1-deoxy-D-ribulose-5-phosphate carboxy-lyase(cyclizing) (EC 4.1.1.48), encoded by LL3_02451.
- H(+) + prephenate ⇌ CO(2) + H2O + keto-phenylpyruvate in the intracellular. prephenate hydro-lyase (decarboxylating; phenylpyruvate-forming) (EC 1.3.1.12, 4.2.1.51, 4.2.1.91), encoded by LL3_02875.
- H(+) + L-arogenate(1-) ⇌ CO(2) + H2O + L-phenylalanine in the intracellular. L-arogenate hydro-lyase (decarboxylating; L-phenylalanine-forming) (EC 4.2.1.51, 4.2.1.91), encoded by LL3_02875.
- prephenate + NAD(+) ⇌ NADH(2-) + CO(2) + 3-(4-hydroxyphenyl)pyruvate in the intracellular. Prephenate:NAD+ oxidoreductase(decarboxylating) (EC 1.3.1.12, 1.3.1.43, 1.3.1.52), encoded by LL3_02446.
- 2-oxoglutarate + L-tyrosine zwitterion ⇌ 3-(4-hydroxyphenyl)pyruvate + L-glutamate in the intracellular. L-tyrosine:2-oxoglutarate aminotransferase (EC 2.6.1.1, 2.6.1.5, 2.6.1.57, 2.6.1.9), encoded by LL3_01036 or LL3_02418 or LL3_02447.
- CO(2) + 3-(4-hydroxyphenyl)pyruvate + NADPH ⇌ NADP(+) + prephenate in the intracellular. Prephenate:NADP+ oxidoreductase(decarboxylating) (EC 1.3.1.13, 1.3.1.43), encoded by LL3_02446.
- H(+) + NADPH + 3-Dehydroshikimate ⇌ NADP(+) + shikimate in the intracellular. Shikimate:NADP+ 3-oxidoreductase (EC 1.1.1.25, 1.1.1.282), encoded by LL3_00809 or LL3_02762.
- H(+) + 3-phosphoshikimate + ADP ⇌ ATP + shikimate in the intracellular. ATP:shikimate 3-phosphotransferase (EC 2.7.1.71), encoded by LL3_00298.
- 3-Dehydroshikimate + pyrroloquinoline quinol(3-) ⇌ pyrroloquinoline quinone + shikimate in the intracellular. Shikimate:pyrroloquinoline-quinone 3-oxidoreductase (EC 1.1.5.8, 1.1.99.25), encoded by LL3_00809 or LL3_02762.
- H(+) + NADH(2-) + 3-Dehydroshikimate ⇌ shikimate + NAD(+) in the intracellular. shikimate:NAD+ 3-oxidoreductase (EC 1.1.1.-, 1.1.1.25, 1.1.1.282), encoded by LL3_00809 or LL3_02762.
- H2O + NAD(+) + L-phenylalanine ⇌ H(+) + NADH(2-) + NH4(+) + keto-phenylpyruvate in the intracellular. L-phenylalanine:NAD+ oxidoreductase (deaminating) (EC 1.4.1.20, 1.4.1.9), encoded by LL3_01036 or LL3_02418 or LL3_02447.
- H(+) + anthranilate + H2O + pyruvate ⇌ NH4(+) + chorismate(2-) in the intracellular. chorismate pyruvate-lyase (amino-accepting; anthranilate-forming) (EC 4.1.3.27), encoded by LL3_02453.
- chorismate(2-) + phosphate ⇌ 5-O-(1-carboxylatovinyl)-3-phosphonatoshikimate in the intracellular. 5-O-(1-Carboxyvinyl)-3-phosphoshikimate phosphate-lyase (chorismate-forming) (EC 4.2.3.5), encoded by LL3_02456.
- 3-phosphoshikimate + phosphoenolpyruvate ⇌ 5-O-(1-carboxylatovinyl)-3-phosphonatoshikimate + phosphate in the intracellular. Phosphoenolpyruvate:3-phosphoshikimate 5-O-(1-carboxyvinyl)-transferase (EC 2.5.1.19), encoded by LL3_02445.
- H(+) + anthranilate + pyruvate + L-glutamate ⇌ chorismate(2-) + L-glutamine zwitterion in the intracellular. Chorismate pyruvate-lyase (amino-accepting) (EC 4.1.3.27), encoded by LL3_02453.
- chorismate(2-) ⇌ prephenate in the intracellular. Chorismate pyruvatemutase (EC 5.4.99.5), encoded by LL3_02454 or LL3_02876 or LL3_03066.
- H2O + dioxygen + L-phenylalanine ⇌ NH4(+) + keto-phenylpyruvate + hydrogen peroxide in the intracellular. L-Phenylalanine:oxygen oxidoreductase (deaminating) (EC 1.4.3.2), encoded by LL3_01036 or LL3_02418 or LL3_02447.
- H(+) + H2O + dioxygen + L-tyrosine zwitterion ⇌ H(+) + NH4(+) + 3-(4-hydroxyphenyl)pyruvate + hydrogen peroxide in the intracellular. L-Tyrosine:oxygen oxidoreductase (deaminating) (EC 1.4.3.2), encoded by LL3_01036 or LL3_02418 or LL3_02447.
- pyruvate + L-tyrosine zwitterion ⇌ 3-(4-hydroxyphenyl)pyruvate + L-alanine zwitterion in the intracellular. L-tyrosine:pyruvate aminotransferase (EC 2.6.1.58), encoded by LL3_01036 or LL3_02418 or LL3_02447.
- pyruvate + L-phenylalanine ⇌ keto-phenylpyruvate + L-alanine zwitterion in the intracellular. L-phenylalanine:pyruvate aminotransferase (EC 2.6.1.58), encoded by LL3_01036 or LL3_02418 or LL3_02447.
- 2-oxoglutarate + L-phenylalanine ⇌ keto-phenylpyruvate + L-glutamate in the intracellular. L-Phenylalanine:2-oxoglutarate aminotransferase (EC 2.6.1.1, 2.6.1.24, 2.6.1.42, 2.6.1.5, 2.6.1.57, 2.6.1.58, 2.6.1.60, 2.6.1.7, 2.6.1.9), encoded by LL3_02447 or LL3_01036 or LL3_02418.
- H2O + L-tryptophan zwitterion ⇌ indole + L-serine in the intracellular. L-serine hydro-lyase (adding indole; L-tryptophan-forming) (EC 4.2.1.122, 4.2.1.20), encoded by LL3_02449 or LL3_02448.
- H2O + D-erythrose 4-phosphate(2-) + phosphoenolpyruvate ⇌ 7-phospho-2-dehydro-3-deoxy-D-arabino-heptonate + phosphate in the intracellular. Phosphoenolpyruvate:D-erythrose-4-phosphate C-(1-carboxyvinyl)transferase (phosphate hydrolysing, 2-carboxy-2-oxoethyl-forming) (EC 2.5.1.54, 4.1.2.15), encoded by LL3_03066.
- (-)-3-dehydroquinate + phosphate ⇌ 7-phospho-2-dehydro-3-deoxy-D-arabino-heptonate in the intracellular. 2-Dehydro-3-deoxy-D-arabino-heptonate 7-phosphate phosphate-lyase (cyclyzing) (EC 4.2.3.4, 4.6.1.3), encoded by LL3_02455.
- anthranilate + 5-phosphoribosyl diphosphate ⇌ diphosphate(3-) + N-(5-phosphonato-beta-D-ribosyl)anthranilate in the intracellular. N-(5-Phospho-D-ribosyl)anthranilate:pyrophosphate phosphoribosyl-transferase (EC 2.4.2.18), encoded by LL3_02452.
- N-(5-phosphonato-beta-D-ribosyl)anthranilate ⇌ 1-(2-carboxylatophenylamino)-1-deoxy-D-ribulose 5-phosphate(3-) in the intracellular. N-(5-Phospho-beta-D-ribosyl)anthranilate ketol-isomerase (EC 5.3.1.24), encoded by LL3_02450.
- H2O + 3-Dehydroshikimate ⇌ (-)-3-dehydroquinate in the intracellular. 3-Dehydroquinate hydro-lyase (EC 4.2.1.10), encoded by LL3_00810.
- 3-Dehydroshikimate ⇌ H2O + 3,4-dihydroxybenzoate in the intracellular. 3-dehydroshikimate hydro-lyase (EC 4.2.1.118), encoded by LL3_00296.

Genes: LL3_02448, LL3_02449, LL3_01036, LL3_02418, LL3_02447, LL3_03066, LL3_02456, LL3_02451, LL3_02450, LL3_02452, LL3_02453, LL3_02454, LL3_02876, LL3_02875, LL3_02446, LL3_02445, LL3_00298, LL3_00809, LL3_02762, LL3_00810, LL3_02455, LL3_00296